One subsystem of 28111.0 (lanl/friendlyNets), a genome-scale metabolic model of Bacteroides eggerthii: 10 reactions and 8 genes.
The model file names no subsystems; reactions are grouped by the subsystem or pathway that their identifiers have in BiGG, VMH, KEGG or MetaCyc, so a group may be only a fragment of its pathway.

- NADP + 5-Methyltetrahydrofolate <-> NADPH + 5-10-Methylenetetrahydrofolate + H+ in the cytosol. 5-methyltetrahydrofolate:NADP+ oxidoreductase (EC 1.5.1.20), encoded by QRQ48800.1.
- NADP + 5-10-Methylenetetrahydrofolate <-> 5-10-Methenyltetrahydrofolate + NADPH in the cytosol. 5,10-methylenetetrahydrofolate:NADP+ oxidoreductase (EC 1.5.1.5), encoded by QRQ48001.1.
- H2O + 5-10-Methenyltetrahydrofolate <-> H+ + 10-Formyltetrahydrofolate in the cytosol. 5,10-Methenyltetrahydrofolate 5-hydrolase(decyclizing) (EC 3.5.4.9), encoded by QRQ48001.1.
- NH3 + 5-10-Methenyltetrahydrofolate -> 5-Formiminotetrahydrofolate + 2 H+ in the cytosol. 5-Formiminotetrahydrofolate ammonia-lyase (cyclizing) (EC 4.3.1.4), encoded by QRQ49575.1.
- N-Formyl-GAR + 2 H+ + Tetrahydrofolate <-> GAR + H2O + 5-10-Methenyltetrahydrofolate in the cytosol. rxn03005 (EC 2.1.2.2), encoded by QRQ49138.1.
- H2O + 5-10-Methenyltetrahydrofolate <-> H+ + 5-Formyltetrahydrofolate in the cytosol. S-Aminomethyldihydrolipoylprotein:(6S)-tetrahydrofolate aminomethyltransferase (ammonia-forming) (EC 2.1.2.10), encoded by QRQ47570.1.
- 5-Formyltetrahydrofolate + ATP -> ADP + Phosphate + 5-10-Methenyltetrahydrofolate in the cytosol. 5-Formyltetrahydrofolate cyclo-ligase (ADP-forming) (EC 6.3.3.2), encoded by QRQ48344.1.
- ATP + Formate + Tetrahydrofolate -> ADP + Phosphate + 10-Formyltetrahydrofolate in the cytosol. Formate:tetrahydrofolate ligase (ADP-forming) (EC 6.3.4.3), encoded by QRQ47569.1.
- NADP + Tetrahydrofolate <-> NADPH + H+ + Dihydrofolate in the cytosol. 5,6,7,8-Tetrahydrofolate:NADP+ oxidoreductase (EC 1.5.1.3), encoded by QRQ49854.1.
- Dihydrofolate + NADP <-> Folate + NADPH + H+ in the cytosol. Dihydrofolate:NADP+ oxidoreductase (EC 1.5.1.3), encoded by QRQ49854.1.

Subsystem: One carbon pool by folate